One subsystem of blankName (saracardoso/Metabolic_Models), a genome-scale metabolic model of Homo sapiens: 62 reactions and 71 genes.

- 2 H+ + O2 + testosterone → 19-hydroxytestosterone + H2O in the cytosol. MAR02029 (EC 1.14.14.1), encoded by CYP3A43 or CYP2D6 or CYP3A5 or CYP2C18 or CYP2E1 or CYP2J2 or CYP19A1 or CYP1B1 or CYP2C9 or CYP2C8 or CYP1A1 or CYP1A2 or CYP4B1 or CYP2U1 or CYP3A4 or CYP3A7 or CYP2C19 or CYP2S1 or CYP4F11 or CYP4Z1 or CYP4F12 or CYP4X1 or CYP4F8 or CYP2B6 or CYP2F1 or CYP2A13 or CYP2A7 or CYP2A6 or CYP3A7-CYP3A51P.
- 19-hydroxytestosterone + 2 H+ + O2 → 19-oxo-testosterone + 2 H2O in the cytosol. MAR02030 (EC 1.14.14.1), encoded by CYP3A43 or CYP2D6 or CYP3A5 or CYP2C18 or CYP2E1 or CYP2J2 or CYP19A1 or CYP1B1 or CYP2C9 or CYP2C8 or CYP1A1 or CYP1A2 or CYP4B1 or CYP2U1 or CYP3A4 or CYP3A7 or CYP2C19 or CYP2S1 or CYP4F11 or CYP4Z1 or CYP4F12 or CYP4X1 or CYP4F8 or CYP2B6 or CYP2F1 or CYP2A13 or CYP2A7 or CYP2A6 or CYP3A7-CYP3A51P. Closed in the default model.
- 19-oxo-testosterone + NADPH + O2 → estradiol-17beta + formate + H2O + NADP+ in the cytosol. MAR02031 (EC 1.14.14.1), encoded by CYP3A43 or CYP2D6 or CYP3A5 or CYP2C18 or CYP2E1 or CYP2J2 or CYP19A1 or CYP1B1 or CYP2C9 or CYP2C8 or CYP1A1 or CYP1A2 or CYP4B1 or CYP2U1 or CYP3A4 or CYP3A7 or CYP2C19 or CYP2S1 or CYP4F11 or CYP4Z1 or CYP4F12 or CYP4X1 or CYP4F8 or CYP2B6 or CYP2F1 or CYP2A13 or CYP2A7 or CYP2A6 or CYP3A7-CYP3A51P. Closed in the default model.
- estradiol-17beta + H+ + NADPH + O2 → 2-hydroxyestradiol-17beta + H2O + NADP+ in the cytosol. MAR02042 (EC 1.14.14.1), encoded by CYP3A43 or CYP2D6 or CYP3A5 or CYP2C18 or CYP2E1 or CYP2J2 or CYP19A1 or CYP1B1 or CYP2C9 or CYP2C8 or CYP1A1 or CYP1A2 or CYP4B1 or CYP2U1 or CYP3A4 or CYP3A7 or CYP2C19 or CYP2S1 or CYP4F11 or CYP4Z1 or CYP4F12 or CYP4X1 or CYP4F8 or CYP2B6 or CYP2F1 or CYP2A13 or CYP2A7 or CYP2A6. PMID 9380738.
- 2-hydroxy-3-methoxy-17beta-estradiol + H+ + SAH ⇌ 2-hydroxyestradiol-17beta + SAM in the cytosol. MAR02044 (EC 2.1.1.6), encoded by COMT or LRRC51 or TOMT. PMID 9380738, 11559542, 9380738, 11559542, 11559542, 9380738, 9380738, 11559542.
- 2-hydroxyestradiol-17beta + SAM ⇌ 2-methoxyestradiol-17beta + H+ + SAH in the cytosol. MAR02045 (EC 2.1.1.6), encoded by COMT or LRRC51 or TOMT. PMID 11559542.
- 17beta-estradiol-2,3-semiquinone + 2 H2O ⇌ 2-hydroxyestradiol-17beta + H+ + H2O2 in the cytosol. MAR02099 (EC 1.11.1.7, 1.11.1.8, 1.11.2.2), encoded by MPO or TPO or PRDX6 or EPX or LPO.
- estradiol-17beta + H+ + NADPH + O2 → 4-hydroxy-17beta-estradiol + H2O + NADP+ in the cytosol. MAR02046 (EC 1.14.13.67), encoded by CYP3A4. PMID 1449532, 9380738, 9380738, 1449532, 1449532, 9380738, 9380738, 1449532. Closed in the default model.
- 4-hydroxy-17beta-estradiol + SAM ⇌ 4-methoxy-17beta-estradiol + H+ + SAH in the cytosol. MAR02048 (EC 2.1.1.6), encoded by COMT or LRRC51 or TOMT. PMID 9380738, 11559542, 11559542, 11559542, 11559542, 9380738, 9380738, 9380738.
- 17beta-estradiol-3,4-semiquinone + 2 H2O ⇌ 4-hydroxy-17beta-estradiol + H2O2 in the cytosol. MAR02088 (EC 1.11.1.7, 1.11.1.8, 1.11.2.2), encoded by MPO or TPO or PRDX6 or EPX or LPO.
- 4-androstene-3,17-dione + 2 H+ + O2 → 19-hydroxyandrostenedione + H2O in the cytosol. MAR02032 (EC 1.14.14.1), encoded by CYP3A43 or CYP2D6 or CYP3A5 or CYP2C18 or CYP2E1 or CYP2J2 or CYP19A1 or CYP1B1 or CYP2C9 or CYP2C8 or CYP1A1 or CYP1A2 or CYP4B1 or CYP2U1 or CYP3A4 or CYP3A7 or CYP2C19 or CYP2S1 or CYP4F11 or CYP4Z1 or CYP4F12 or CYP4X1 or CYP4F8 or CYP2B6 or CYP2F1 or CYP2A13 or CYP2A7 or CYP2A6 or CYP3A7-CYP3A51P. Closed in the default model.
- 19-hydroxyandrostenedione + 2 H+ + O2 → 19-oxoandrostenedione + 2 H2O in the cytosol. MAR02033 (EC 1.14.14.1), encoded by CYP3A43 or CYP2D6 or CYP3A5 or CYP2C18 or CYP2E1 or CYP2J2 or CYP19A1 or CYP1B1 or CYP2C9 or CYP2C8 or CYP1A1 or CYP1A2 or CYP4B1 or CYP2U1 or CYP3A4 or CYP3A7 or CYP2C19 or CYP2S1 or CYP4F11 or CYP4Z1 or CYP4F12 or CYP4X1 or CYP4F8 or CYP2B6 or CYP2F1 or CYP2A13 or CYP2A7 or CYP2A6 or CYP3A7-CYP3A51P. Closed in the default model.
- 19-oxoandrostenedione + NADPH + O2 → estrone + formate + H2O + NADP+ in the cytosol. MAR02034 (EC 1.14.14.1), encoded by CYP3A43 or CYP2D6 or CYP3A5 or CYP2C18 or CYP2E1 or CYP2J2 or CYP19A1 or CYP1B1 or CYP2C9 or CYP2C8 or CYP1A1 or CYP1A2 or CYP4B1 or CYP2U1 or CYP3A4 or CYP3A7 or CYP2C19 or CYP2S1 or CYP4F11 or CYP4Z1 or CYP4F12 or CYP4X1 or CYP4F8 or CYP2B6 or CYP2F1 or CYP2A13 or CYP2A7 or CYP2A6 or CYP3A7-CYP3A51P. Closed in the default model.
- estrone + H+ + NADPH → estradiol-17beta + NADP+ in the cytosol. MAR02036 (EC 1.1.1.62), encoded by HSD17B6 or HSD17B2 or HSD17B1 or HSD17B7 or HSD17B12 or HSD17B11 or HSD17B8. PMID 19027824. Closed in the default model.
- estrone + PAPS → estrone 3-sulfate + H+ + PAP in the cytosol. MAR02037 (EC 2.8.2.4), encoded by SULT1E1 or SULT1A1 or SULT1A3. Closed in the default model.
- estrone 3-sulfate + H2O → estrone + H+ + sulfate in the cytosol. MAR02038 (EC 3.1.6.1, 3.1.6.2), encoded by ARSD or STS or ARSL.
- estrone + H+ + NADPH + O2 → 4-hydroxyestrone + H2O + NADP+ in the cytosol. MAR02049 (EC 1.14.13.67), encoded by CYP3A4. PMID 9380738, 1449532, 9380738, 9380738, 9380738, 1449532, 1449532, 1449532.
- 4-hydroxyestrone + SAM ⇌ 4-methoxyestrone + H+ + SAH in the cytosol. MAR02052 (EC 2.1.1.6), encoded by COMT or LRRC51 or TOMT. PMID 9380738, 11559542, 11559542, 11559542, 9380738, 11559542, 9380738, 9380738.
- 4-hydroxyestrone + H+ + H2O2 ⇌ estrone-3,4-semiquinone + 2 H2O in the cytosol. MAR02076 (EC 1.11.1.7, 1.11.1.8, 1.11.2.2), encoded by MPO or TPO or PRDX6 or EPX or LPO.
- estrone-3,4-semiquinone + O2 → estrone-3,4-quinone + H+ + O2- in the cytosol. MAR02079, no gene assigned. PMID 9380738, 9380738, 9380738.
- 4-hydroxyestrone-2-S-glutathione ⇌ estrone-3,4-quinone + GSH in the cytosol. MAR02083 (EC 2.5.1.18), encoded by MGST1 or GSTO2 or GSTP1 or MGST2 or GSTT2 or GSTZ1 or GSTT2B or GSTM1 or GSTM5 or GSTM3 or MGST3 or GSTO1 or HPGDS or GSTM4 or GSTA4 or GSTA3 or GSTA5 or GSTK1 or GSTM2 or GSTA1 or GSTA2. PMID 9380738, 12119004, 12119004, 12119004, 9380738, 12119004, 9380738, 9380738.
- 2-hydroxyestrone-1-S-glutathione ⇌ estrone-2,3-quinone + GSH in the cytosol. MAR02068 (EC 2.5.1.18), encoded by MGST1 or GSTO2 or GSTP1 or MGST2 or GSTT2 or GSTZ1 or GSTT2B or GSTM1 or GSTM5 or GSTM3 or MGST3 or GSTO1 or HPGDS or GSTM4 or GSTA4 or GSTA3 or GSTA5 or GSTK1 or GSTM2 or GSTA1 or GSTA2. PMID 9380738, 12119004, 12119004, 12119004, 12119004, 9380738, 9380738, 9380738.
- 2-hydroxyestrone-4-S-glutathione ⇌ estrone-2,3-quinone + GSH in the cytosol. MAR02072 (EC 2.5.1.18), encoded by MGST1 or GSTO2 or GSTP1 or MGST2 or GSTT2 or GSTZ1 or GSTT2B or GSTM1 or GSTM5 or GSTM3 or MGST3 or GSTO1 or HPGDS or GSTM4 or GSTA4 or GSTA3 or GSTA5 or GSTK1 or GSTM2 or GSTA1 or GSTA2. PMID 9380738.
- 17beta-estradiol-3,4-quinone + GSH ⇌ 4-hydroxy-17beta-estradiol-2-S-glutathione in the cytosol. MAR02095 (EC 2.5.1.18), encoded by MGST1 or GSTO2 or GSTP1 or MGST2 or GSTT2 or GSTZ1 or GSTT2B or GSTM1 or GSTM5 or GSTM3 or MGST3 or GSTO1 or HPGDS or GSTM4 or GSTA4 or GSTA3 or GSTA5 or GSTK1 or GSTM2 or GSTA1 or GSTA2. PMID 12119004, 9380738, 9380738, 12119004, 9380738, 12119004, 9380738, 12119004.
- 17beta-estradiol-2,3-quinone + GSH ⇌ 2-hydroxy-17beta-estradiol-4-S-glutathione in the cytosol. MAR02106 (EC 2.5.1.18), encoded by MGST1 or GSTO2 or GSTP1 or MGST2 or GSTT2 or GSTZ1 or GSTT2B or GSTM1 or GSTM5 or GSTM3 or MGST3 or GSTO1 or HPGDS or GSTM4 or GSTA4 or GSTA3 or GSTA5 or GSTK1 or GSTM2 or GSTA1 or GSTA2. PMID 9705753.
- 17beta-estradiol-2,3-quinone + GSH ⇌ 2-hydroxy-17beta-estradiol-1-S-glutathione in the cytosol. MAR02110 (EC 2.5.1.18), encoded by MGST1 or GSTO2 or GSTP1 or MGST2 or GSTT2 or GSTZ1 or GSTT2B or GSTM1 or GSTM5 or GSTM3 or MGST3 or GSTO1 or HPGDS or GSTM4 or GSTA4 or GSTA3 or GSTA5 or GSTK1 or GSTM2 or GSTA1 or GSTA2. PMID 9380738.
- estrone + H+ + NADPH + O2 → 16alpha-hydroxyestrone + H2O + NADP+ in the cytosol. MAR02053 (EC 1.14.14.1), encoded by CYP3A43 or CYP2D6 or CYP3A5 or CYP2C18 or CYP2E1 or CYP2J2 or CYP19A1 or CYP1B1 or CYP2C9 or CYP2C8 or CYP1A1 or CYP1A2 or CYP4B1 or CYP2U1 or CYP3A4 or CYP3A7 or CYP2C19 or CYP2S1 or CYP4F11 or CYP4Z1 or CYP4F12 or CYP4X1 or CYP4F8 or CYP2B6 or CYP2F1 or CYP2A13 or CYP2A7 or CYP2A6. PMID 12038704, 10337002. Closed in the default model.
- estrone + H+ + NADPH + O2 → 2-hydroxyestrone + H2O + NADP+ in the cytosol. MAR02055 (EC 1.14.13.67), encoded by CYP3A4. PMID 9380738, 1449532, 9380738, 1449532, 9380738, 1449532, 9380738, 1449532.
- 2-hydroxyestrone + SAM ⇌ 2-methoxyestrone + H+ + SAH in the cytosol. MAR02058 (EC 2.1.1.6), encoded by COMT or LRRC51 or TOMT. PMID 11559542, 9380738, 11559542, 9380738, 9380738, 11559542, 11559542, 9380738.
- 2-hydroxy-3-methoxyestrone + H+ + SAH ⇌ 2-hydroxyestrone + SAM in the cytosol. MAR02060 (EC 2.1.1.6), encoded by COMT or LRRC51 or TOMT. PMID 9380738, 9380738, 11559542, 11559542, 9380738, 9380738, 11559542, 11559542.
- 2-hydroxyestrone + H+ + H2O2 ⇌ estrone-2,3-semiquinone + 2 H2O in the cytosol. MAR02061 (EC 1.11.1.7, 1.11.1.8, 1.11.2.2), encoded by MPO or TPO or PRDX6 or EPX or LPO.
- estrone-2,3-semiquinone + O2 → estrone-2,3-quinone + H+ + O2- in the cytosol. MAR02064, no gene assigned. PMID 9380738, 9380738, 9380738.
- estradiol-17beta + H+ + NADPH + O2 → 2-hydroxyestradiol-17beta + H2O + NADP+ in the endoplasmic reticulum. MAR02043 (EC 1.14.14.1), encoded by CYP3A43 or CYP2D6 or CYP3A5 or CYP2C18 or CYP2E1 or CYP2J2 or CYP19A1 or CYP1B1 or CYP2C9 or CYP2C8 or CYP1A1 or CYP1A2 or CYP4B1 or CYP2U1 or CYP3A4 or CYP3A7 or CYP2C19 or CYP2S1 or CYP4F11 or CYP4Z1 or CYP4F12 or CYP4X1 or CYP4F8 or CYP2B6 or CYP2F1 or CYP2A13 or CYP2A7 or CYP2A6. PMID 9380738.
- estradiol-17beta + H+ + NADPH + O2 → 4-hydroxy-17beta-estradiol + H2O + NADP+ in the endoplasmic reticulum. MAR02047 (EC 1.14.13.67), encoded by CYP3A4. PMID 1449532, 9380738, 9380738, 1449532, 1449532, 9380738, 9380738, 1449532. Closed in the default model.
- estrone + H+ + NADPH + O2 → 4-hydroxyestrone + H2O + NADP+ in the endoplasmic reticulum. MAR02051 (EC 1.14.13.67), encoded by CYP3A4. PMID 9380738, 1449532, 9380738, 9380738, 9380738, 1449532, 1449532, 1449532.
- 4-hydroxyestrone + H+ + H2O2 ⇌ estrone-3,4-semiquinone + 2 H2O in the endoplasmic reticulum. MAR02078 (EC 1.11.1.7, 1.11.1.8, 1.11.2.2), encoded by MPO or TPO or PRDX6 or EPX or LPO.
- estrone + H+ + NADPH + O2 → 16alpha-hydroxyestrone + H2O + NADP+ in the endoplasmic reticulum. MAR02054 (EC 1.14.14.1), encoded by CYP3A43 or CYP2D6 or CYP3A5 or CYP2C18 or CYP2E1 or CYP2J2 or CYP19A1 or CYP1B1 or CYP2C9 or CYP2C8 or CYP1A1 or CYP1A2 or CYP4B1 or CYP2U1 or CYP3A4 or CYP3A7 or CYP2C19 or CYP2S1 or CYP4F11 or CYP4Z1 or CYP4F12 or CYP4X1 or CYP4F8 or CYP2B6 or CYP2F1 or CYP2A13 or CYP2A7 or CYP2A6. PMID 12038704, 10337002.
- estrone + H+ + NADPH + O2 → 2-hydroxyestrone + H2O + NADP+ in the endoplasmic reticulum. MAR02057 (EC 1.14.13.67), encoded by CYP3A4. PMID 9380738, 1449532, 9380738, 1449532, 9380738, 1449532, 9380738, 1449532.
- 2-hydroxyestrone + SAM ⇌ 2-methoxyestrone + H+ + SAH in the endoplasmic reticulum. MAR02059 (EC 2.1.1.6), encoded by COMT or LRRC51 or TOMT. PMID 11559542, 9380738, 11559542, 9380738, 9380738, 11559542, 11559542, 9380738.
- 2-hydroxyestrone + H+ + H2O2 ⇌ estrone-2,3-semiquinone + 2 H2O in the endoplasmic reticulum. MAR02063 (EC 1.11.1.7, 1.11.1.8, 1.11.2.2), encoded by MPO or TPO or PRDX6 or EPX or LPO.
- 2-hydroxyestrone-1-S-glutathione ⇌ estrone-2,3-quinone + GSH in the mitochondria. MAR02069 (EC 2.5.1.18), encoded by MGST1 or GSTO2 or GSTP1 or MGST2 or GSTT2 or GSTZ1 or GSTT2B or GSTM1 or GSTM5 or GSTM3 or MGST3 or GSTO1 or HPGDS or GSTM4 or GSTA4 or GSTA3 or GSTA5 or GSTK1 or GSTM2 or GSTA1 or GSTA2. PMID 9380738, 12119004, 12119004, 12119004, 12119004, 9380738, 9380738, 9380738.
- 2-hydroxyestrone-4-S-glutathione ⇌ estrone-2,3-quinone + GSH in the mitochondria. MAR02073 (EC 2.5.1.18), encoded by MGST1 or GSTO2 or GSTP1 or MGST2 or GSTT2 or GSTZ1 or GSTT2B or GSTM1 or GSTM5 or GSTM3 or MGST3 or GSTO1 or HPGDS or GSTM4 or GSTA4 or GSTA3 or GSTA5 or GSTK1 or GSTM2 or GSTA1 or GSTA2. PMID 9380738.
- 4-hydroxyestrone-2-S-glutathione ⇌ estrone-3,4-quinone + GSH in the mitochondria. MAR02084 (EC 2.5.1.18), encoded by MGST1 or GSTO2 or GSTP1 or MGST2 or GSTT2 or GSTZ1 or GSTT2B or GSTM1 or GSTM5 or GSTM3 or MGST3 or GSTO1 or HPGDS or GSTM4 or GSTA4 or GSTA3 or GSTA5 or GSTK1 or GSTM2 or GSTA1 or GSTA2. PMID 9380738, 12119004, 12119004, 12119004, 9380738, 12119004, 9380738, 9380738.
- 17beta-estradiol-3,4-quinone + GSH ⇌ 4-hydroxy-17beta-estradiol-2-S-glutathione in the mitochondria. MAR02096 (EC 2.5.1.18), encoded by MGST1 or GSTO2 or GSTP1 or MGST2 or GSTT2 or GSTZ1 or GSTT2B or GSTM1 or GSTM5 or GSTM3 or MGST3 or GSTO1 or HPGDS or GSTM4 or GSTA4 or GSTA3 or GSTA5 or GSTK1 or GSTM2 or GSTA1 or GSTA2. PMID 12119004, 9380738, 9380738, 12119004, 9380738, 12119004, 9380738, 12119004.
- 17beta-estradiol-2,3-quinone + GSH ⇌ 2-hydroxy-17beta-estradiol-4-S-glutathione in the mitochondria. MAR02107 (EC 2.5.1.18), encoded by MGST1 or GSTO2 or GSTP1 or MGST2 or GSTT2 or GSTZ1 or GSTT2B or GSTM1 or GSTM5 or GSTM3 or MGST3 or GSTO1 or HPGDS or GSTM4 or GSTA4 or GSTA3 or GSTA5 or GSTK1 or GSTM2 or GSTA1 or GSTA2. PMID 9705753.
- 17beta-estradiol-2,3-quinone + GSH ⇌ 2-hydroxy-17beta-estradiol-1-S-glutathione in the mitochondria. MAR02111 (EC 2.5.1.18), encoded by MGST1 or GSTO2 or GSTP1 or MGST2 or GSTT2 or GSTZ1 or GSTT2B or GSTM1 or GSTM5 or GSTM3 or MGST3 or GSTO1 or HPGDS or GSTM4 or GSTA4 or GSTA3 or GSTA5 or GSTK1 or GSTM2 or GSTA1 or GSTA2. PMID 9380738.
- 2-hydroxyestrone-1-S-glutathione ⇌ estrone-2,3-quinone + GSH in the endoplasmic reticulum. MAR02070 (EC 2.5.1.18), encoded by MGST1 or GSTO2 or GSTP1 or MGST2 or GSTT2 or GSTZ1 or GSTT2B or GSTM1 or GSTM5 or GSTM3 or MGST3 or GSTO1 or HPGDS or GSTM4 or GSTA4 or GSTA3 or GSTA5 or GSTK1 or GSTM2 or GSTA1 or GSTA2. PMID 9380738, 12119004, 12119004, 12119004, 12119004, 9380738, 9380738, 9380738.
- 2-hydroxyestrone-4-S-glutathione ⇌ estrone-2,3-quinone + GSH in the endoplasmic reticulum. MAR02074 (EC 2.5.1.18), encoded by MGST1 or GSTO2 or GSTP1 or MGST2 or GSTT2 or GSTZ1 or GSTT2B or GSTM1 or GSTM5 or GSTM3 or MGST3 or GSTO1 or HPGDS or GSTM4 or GSTA4 or GSTA3 or GSTA5 or GSTK1 or GSTM2 or GSTA1 or GSTA2. PMID 9380738.
- 4-hydroxyestrone-2-S-glutathione ⇌ estrone-3,4-quinone + GSH in the endoplasmic reticulum. MAR02085 (EC 2.5.1.18), encoded by MGST1 or GSTO2 or GSTP1 or MGST2 or GSTT2 or GSTZ1 or GSTT2B or GSTM1 or GSTM5 or GSTM3 or MGST3 or GSTO1 or HPGDS or GSTM4 or GSTA4 or GSTA3 or GSTA5 or GSTK1 or GSTM2 or GSTA1 or GSTA2. PMID 9380738, 12119004, 12119004, 12119004, 9380738, 12119004, 9380738, 9380738.
- 17beta-estradiol-3,4-quinone + GSH ⇌ 4-hydroxy-17beta-estradiol-2-S-glutathione in the endoplasmic reticulum. MAR02097 (EC 2.5.1.18), encoded by MGST1 or GSTO2 or GSTP1 or MGST2 or GSTT2 or GSTZ1 or GSTT2B or GSTM1 or GSTM5 or GSTM3 or MGST3 or GSTO1 or HPGDS or GSTM4 or GSTA4 or GSTA3 or GSTA5 or GSTK1 or GSTM2 or GSTA1 or GSTA2. PMID 12119004, 9380738, 9380738, 12119004, 9380738, 12119004, 9380738, 12119004.
- 17beta-estradiol-2,3-quinone + GSH ⇌ 2-hydroxy-17beta-estradiol-4-S-glutathione in the endoplasmic reticulum. MAR02108 (EC 2.5.1.18), encoded by MGST1 or GSTO2 or GSTP1 or MGST2 or GSTT2 or GSTZ1 or GSTT2B or GSTM1 or GSTM5 or GSTM3 or MGST3 or GSTO1 or HPGDS or GSTM4 or GSTA4 or GSTA3 or GSTA5 or GSTK1 or GSTM2 or GSTA1 or GSTA2. PMID 9705753.
- 17beta-estradiol-2,3-quinone + GSH ⇌ 2-hydroxy-17beta-estradiol-1-S-glutathione in the endoplasmic reticulum. MAR02112 (EC 2.5.1.18), encoded by MGST1 or GSTO2 or GSTP1 or MGST2 or GSTT2 or GSTZ1 or GSTT2B or GSTM1 or GSTM5 or GSTM3 or MGST3 or GSTO1 or HPGDS or GSTM4 or GSTA4 or GSTA3 or GSTA5 or GSTK1 or GSTM2 or GSTA1 or GSTA2. PMID 9380738.
- 2-hydroxyestrone-1-S-glutathione ⇌ estrone-2,3-quinone + GSH in the peroxisome. MAR02071 (EC 2.5.1.18), encoded by MGST1 or GSTO2 or GSTP1 or MGST2 or GSTT2 or GSTZ1 or GSTT2B or GSTM1 or GSTM5 or GSTM3 or MGST3 or GSTO1 or HPGDS or GSTM4 or GSTA4 or GSTA3 or GSTA5 or GSTK1 or GSTM2 or GSTA1 or GSTA2. PMID 9380738, 12119004, 12119004, 12119004, 12119004, 9380738, 9380738, 9380738.
- 2-hydroxyestrone-4-S-glutathione ⇌ estrone-2,3-quinone + GSH in the peroxisome. MAR02075 (EC 2.5.1.18), encoded by MGST1 or GSTO2 or GSTP1 or MGST2 or GSTT2 or GSTZ1 or GSTT2B or GSTM1 or GSTM5 or GSTM3 or MGST3 or GSTO1 or HPGDS or GSTM4 or GSTA4 or GSTA3 or GSTA5 or GSTK1 or GSTM2 or GSTA1 or GSTA2. PMID 9380738.
- 4-hydroxyestrone-2-S-glutathione ⇌ estrone-3,4-quinone + GSH in the peroxisome. MAR02086 (EC 2.5.1.18), encoded by MGST1 or GSTO2 or GSTP1 or MGST2 or GSTT2 or GSTZ1 or GSTT2B or GSTM1 or GSTM5 or GSTM3 or MGST3 or GSTO1 or HPGDS or GSTM4 or GSTA4 or GSTA3 or GSTA5 or GSTK1 or GSTM2 or GSTA1 or GSTA2. PMID 9380738, 12119004, 12119004, 12119004, 9380738, 12119004, 9380738, 9380738.
- 17beta-estradiol-3,4-quinone + GSH ⇌ 4-hydroxy-17beta-estradiol-2-S-glutathione in the peroxisome. MAR02098 (EC 2.5.1.18), encoded by MGST1 or GSTO2 or GSTP1 or MGST2 or GSTT2 or GSTZ1 or GSTT2B or GSTM1 or GSTM5 or GSTM3 or MGST3 or GSTO1 or HPGDS or GSTM4 or GSTA4 or GSTA3 or GSTA5 or GSTK1 or GSTM2 or GSTA1 or GSTA2. PMID 12119004, 9380738, 9380738, 12119004, 9380738, 12119004, 9380738, 12119004.
- 17beta-estradiol-2,3-quinone + GSH ⇌ 2-hydroxy-17beta-estradiol-4-S-glutathione in the peroxisome. MAR02109 (EC 2.5.1.18), encoded by MGST1 or GSTO2 or GSTP1 or MGST2 or GSTT2 or GSTZ1 or GSTT2B or GSTM1 or GSTM5 or GSTM3 or MGST3 or GSTO1 or HPGDS or GSTM4 or GSTA4 or GSTA3 or GSTA5 or GSTK1 or GSTM2 or GSTA1 or GSTA2. PMID 9705753.
- 17beta-estradiol-2,3-quinone + GSH ⇌ 2-hydroxy-17beta-estradiol-1-S-glutathione in the peroxisome. MAR02113 (EC 2.5.1.18), encoded by MGST1 or GSTO2 or GSTP1 or MGST2 or GSTT2 or GSTZ1 or GSTT2B or GSTM1 or GSTM5 or GSTM3 or MGST3 or GSTO1 or HPGDS or GSTM4 or GSTA4 or GSTA3 or GSTA5 or GSTK1 or GSTM2 or GSTA1 or GSTA2. PMID 9380738.
- 17beta-estradiol-3,4-semiquinone + 2 H2O ⇌ 4-hydroxy-17beta-estradiol + H2O2 in the lysosome. MAR02089 (EC 1.11.1.7, 1.11.1.8, 1.11.2.2), encoded by MPO or TPO or PRDX6 or EPX or LPO.
- 17beta-estradiol-3,4-semiquinone + O2 → 17beta-estradiol-3,4-quinone + O2- in the cytosol. MAR02091, no gene assigned. PMID 9380738, 9380738, 9380738.
- 17beta-estradiol-2,3-semiquinone + 2 H2O ⇌ 2-hydroxyestradiol-17beta + H+ + H2O2 in the lysosome. MAR02100 (EC 1.11.1.7, 1.11.1.8, 1.11.2.2), encoded by MPO or TPO or PRDX6 or EPX or LPO.
- 17beta-estradiol-2,3-semiquinone + O2 → 17beta-estradiol-2,3-quinone + H+ + O2- in the cytosol. MAR02102, no gene assigned. PMID 9380738, 9380738, 9380738.

Subsystem: Estrogen metabolism